ecModel (SysBioChalmers/EnzymeConstrained_humanModels): Isolated (part 1 of 2)
Organism: Homo sapiens
376 reactions and 369 genes.

- cocaine [cytosol] + H2O [cytosol] + 1.1958e-07 prot_O00748 [extracellular] → benzoate [cytosol] + ecgonine-methyl ester [cytosol] + H+ [cytosol]. (No1), encoded by CES2.
- cocaine [endoplasmic reticulum] + H2O [endoplasmic reticulum] + 1.1958e-07 prot_O00748 [extracellular] → benzoate [endoplasmic reticulum] + ecgonine-methyl ester [endoplasmic reticulum] + H+ [endoplasmic reticulum]. (No1), encoded by CES2.
- hippurate + SAM → pmet_HMR_9474 in the cytosol. (arm), encoded by COMT or LRRC51 or TOMT.
- 0.00028058 prot_P21964 [extracellular] + pmet_HMR_9474 [cytosol] → O-methylhippurate [cytosol] + SAH [cytosol]. (No1), encoded by COMT.
- 0.00028058 prot_Q8WZ04 [extracellular] + pmet_HMR_9474 [cytosol] → O-methylhippurate [cytosol] + SAH [cytosol]. (No2), encoded by LRRC51.
- gamma-glutamyl-beta-cyanoalanine + H2O → pmet_HMR_9571 in the extracellular. (arm), encoded by GGT5 or GGTLC3.
- 2.4155e-07 prot_P36269 + pmet_HMR_9571 → glutamate + H+ + L-3-cyanoalanine in the extracellular. (No1), encoded by GGT5.
- glutamate + 2 H+ + L-3-cyanoalanine → pmet_HMR_9572 in the extracellular. (arm), encoded by GGT5 or GGTLC3.
- 2.4155e-07 prot_P36269 + pmet_HMR_9572 → CO2 + gamma-glutamyl-3-aminopropiononitrile + H2O in the extracellular. (No1), encoded by GGT5.
- 2.4155e-07 prot_B5MD39 + pmet_HMR_9572 → CO2 + gamma-glutamyl-3-aminopropiononitrile + H2O in the extracellular. (No2), encoded by GGTLC3.
- 2.4155e-07 prot_B5MD39 + pmet_HMR_9571 → glutamate + H+ + L-3-cyanoalanine in the extracellular. (No2), encoded by GGTLC3.
- [phosphorylase A] + 4 H2O → 2 [phosphorylase B] + 4 Pi in the cytosol. HMR_9489 (EC 3.1.3.17), no gene assigned.
- 2 [phosphorylase B] + 4 ATP → pmet_HMR_9488 in the cytosol. (arm), encoded by PHKA2 or CALM2 or PHKG2 or CALM3 or CALM1.
- pmet_HMR_9488 [cytosol] + 1.1455e-05 prot_P46019 [extracellular] → [phosphorylase A] [cytosol] + 4 ADP [cytosol]. (No1), encoded by PHKA2.
- pmet_HMR_9488 [cytosol] + 1.1455e-05 prot_P0DP24 [extracellular] → [phosphorylase A] [cytosol] + 4 ADP [cytosol]. (No2), encoded by CALM2.
- pmet_HMR_9488 [cytosol] + 1.1455e-05 prot_P15735 [extracellular] → [phosphorylase A] [cytosol] + 4 ADP [cytosol]. (No3), encoded by PHKG2.
- pmet_HMR_9488 [cytosol] + 1.1455e-05 prot_P0DP25 [extracellular] → [phosphorylase A] [cytosol] + 4 ADP [cytosol]. (No4), encoded by CALM3.
- pmet_HMR_9488 [cytosol] + 1.1455e-05 prot_P0DP23 [extracellular] → [phosphorylase A] [cytosol] + 4 ADP [cytosol]. (No5), encoded by CALM1.
- [myosin light chain]-phosphate + H2O → m00190c + Pi in the cytosol. HMR_9494 (EC 3.1.3.53), no gene assigned.
- m00190c + ATP → pmet_HMR_9493 in the cytosol. (arm), encoded by MYLK or MYLK2 or OBSL1.
- pmet_HMR_9493 [cytosol] + 5.3729e-05 prot_Q15746 [extracellular] → [myosin light chain]-phosphate [cytosol] + ADP [cytosol]. (No1), encoded by MYLK.
- pmet_HMR_9493 [cytosol] + 5.3729e-05 prot_Q9H1R3 [extracellular] → [myosin light chain]-phosphate [cytosol] + ADP [cytosol]. (No2), encoded by MYLK2.
- pmet_HMR_9493 [cytosol] + 5.3729e-05 prot_O75147 [extracellular] → [myosin light chain]-phosphate [cytosol] + ADP [cytosol]. (No3), encoded by OBSL1.
- [pyruvate dehydrogenase (acetyl transferring)]-phosphate + H2O → pmet_HMR_9516 in the cytosol. (arm), encoded by PDP1 or PDP2.
- pmet_HMR_9516 [cytosol] + 4.8309e-05 prot_Q9P0J1 [extracellular] → [pyruvate dehydrogenase (acetyl transferring)] [cytosol] + Pi [cytosol]. (No1), encoded by PDP1.
- [pyruvate dehydrogenase (acetyl transferring)] + ATP → pmet_HMR_9517 in the cytosol. (arm), encoded by PDK2 or PDK1.
- pmet_HMR_9517 [cytosol] + 8.8183e-05 prot_Q15119 [extracellular] → [pyruvate dehydrogenase (acetyl transferring)]-phosphate [cytosol] + ADP [cytosol] + H+ [cytosol]. (No1), encoded by PDK2.
- pmet_HMR_9517 [cytosol] + 8.8183e-05 prot_Q15118 [extracellular] → [pyruvate dehydrogenase (acetyl transferring)]-phosphate [cytosol] + ADP [cytosol] + H+ [cytosol]. (No2), encoded by PDK1.
- pmet_HMR_9516 [cytosol] + 4.8309e-05 prot_Q9P2J9 [extracellular] → [pyruvate dehydrogenase (acetyl transferring)] [cytosol] + Pi [cytosol]. (No2), encoded by PDP2.
- GTP [cytosol] + L-hydroxylysine [cytosol] + 0.00019984 prot_A2RU49 [extracellular] → GDP [cytosol] + 5-Phosphonooxy-L-lysine [cytosol]. (No1), encoded by HYKK.
- H2O [cytosol] + 5-Phosphonooxy-L-lysine [cytosol] + 0.0086806 prot_Q8IUZ5 [extracellular] → 2-aminoadipate 6-semialdehyde [cytosol] + H+ [cytosol] + NH3 [cytosol] + Pi [cytosol]. (No1), encoded by PHYKPL.
- GDP [cytosol] + 5-Phosphonooxy-L-lysine [cytosol] + 2.5253e-06 prot_A2RU49 [extracellular] → GTP [cytosol] + L-hydroxylysine [cytosol]. (reversible) (No1), encoded by HYKK.
- [protein] + ATP → pmet_HMR_9577 in the cytosol. (arm), encoded by (TGFBR1 and TGFBR2) or (IKBKB and CHUK) or (CSNK2A2 and CSNK2A1) or (CDK8 and CDK19) or (RAF1 and BRAF) or CAMKK1 or MAP3K14 or MAP3K9 or CDKL3 or MARK4 or CDK11A or DYRK4 or MAP4K3 or MAP4K5 or CLK1 or VRK2 or MAP2K3 or DAPK2 or TRIO or MAPK9 or EIF2AK2 or CDK14 or CAMK2B or RIOK2 or CDK17 or WNK1 or HIPK2 or PKN2 or MAP2K4 or SLK or CDK13 or PRKCZ or ROCK1 or MAST4 or MAPK6 or CSNK2A2 or CAMK2A or MAP4K4 or RPS6KA2 or PRKACA or SPEG or MARK2 or STK10 or MAP3K13 or NUAK1 or MARK3 or MAP2K7 or ARAF or MKNK1 or MOK or STK17B or ULK2 or MAP3K4 or MAST2 or EIF2AK1 or NLK or AURKA or MAPKAPK5 or MAP3K20 or MAP3K1 or MYO3A or SRPK1 or CDC7 or MKNK2 or MAPK1 or CDKL1 or VRK1 or STK4 or CSNK2A1 or RIOK3 or PIM2 or CDK16 or STK24 or MAPK3 or SGK3 or RIPK2 or STK3 or DMPK or VRK3 or AURKC or DYRK1B or AKT2 or PRKD2 or CDK6 or PRKAG2 or LIMK1 or TESK1 or MAPK8 or BMPR1A or MAP3K8 or RPS6KB1 or PRKAR1A or HIPK3 or CAMKK2 or MAPK14 or STK38 or CILK1 or PRP4K or TTK or CERT1 or CLK4 or CSNK1A1 or PRKAR2A or NEK11 or MAPKAPK3 or NEK4 or ACVR1 or STK16 or PASK or STK25 or PRKD3 or AAK1 or AKT3 or CDK18 or NEK2 or RPS6KA1 or STK11 or SGK1 or NEK6 or NEK9 or MASTL or ACVR2A or CIT or PKN1 or CDK2 or RIOK1 or GTF2F1 or STK35 or WNK4 or PRKCG or MAP2K2 or DYRK2 or PKMYT1 or EIF2AK4 or PRKCSH or PAK4 or MAP3K10 or LATS1 or PRKAB2 or PRKAA1 or DSTYK or CSNK1G2 or CDK7 or IRAK2 or CAMK1 or ROCK2 or STK26 or TAOK3 or SRPK2 or MAP3K7 or CDK4 or ACVR1B or NEK3 or RPS6KC1 or CDK9 or PRPF4 or PIM1 or RIPK1 or NEK1 or MAP2K5 or ENSG00000137843 or BMP2K or MAP3K12 or TSSK4 or ULK3 or PDPK1 or MINK1 or CSNK1D or AKT1 or PLK4 or MAP3K6 or PRKACB or DYRK3 or MAP3K21 or CDC42BPA or CAMK2D or PLK2 or TLK2 or CASK or TAF1 or CAMK2G or PAK1 or ATM or CHEK1 or TAOK2 or LATS2 or CSNK1G3 or NEK7 or UHMK1 or CAMK4 or STK32B or PRKCA or LRRK1 or TNIK or CDK20 or MAPK13 or BUB1B or SMG1 or DYRK1A or PINK1 or PSKH1 or PKN3 or TAOK1 or SIK3 or NEK8 or RPS6KA4 or MAPKAPK2 or HIPK1 or STK36 or NUAK2 or PRKCI or SNRK or PRKCD or STK17A or CDK5 or FASTK or WNK2 or MELK or STK32C or ILK or WEE1 or MAPK7 or PLK1 or CDK12 or DAPK3 or ULK4 or MAP4K2 or PBK or MLKL or MAP2K1 or CSNK1G1 or BUB1 or MAP3K2 or SIK2 or CDK1 or DCLK2 or PRKCE or CDC42BPG or EIF2AK3 or TP53RK or OXSR1 or MAP3K11 or PLK3 or ATR or RPS6KB2 or CLK2 or ULK1 or RPS6KA3 or ERN1 or GAK or AURKB or CLK3 or PAK2 or MAPK15 or LIMK2 or CAMK1D or TBK1 or CHEK2 or PRKX or IRAK1 or PRKD1 or CDK10 or MAPK11 or BCR or MAPK12 or PRKAR1B or PIK3R4 or DAPK1 or MAP3K5 or IRAK4 or PIM3 or TLK1 or STK39 or CDC42BPB or MAP3K3 or BMPR2 or WHR1 or CSNK2B or STK38L or CSNK1E or CDK11B or CDK3 or PRKDC or IKBKE.
- pmet_HMR_9577 [cytosol] + 2.8058e-05 prot_P36897 [extracellular] + 2.8058e-05 prot_P37173 [extracellular] → ADP [cytosol] + phosphoprotein [cytosol]. (No1), encoded by TGFBR1 and TGFBR2.
- H2O + phosphoprotein → pmet_HMR_9578 in the cytosol. (arm), encoded by (PPP3CA and PPP3R1) or (PPP2R1A and PPP2CA) or (PPP2CB and PPP2R1A and PPP2R2A) or PPP5C or PHLPP2 or CTDP1 or PPP2R3A or PPP2R2C or DUSP12 or PHLPP1 or SSH1 or PPM1F or CDKN3 or PPM1A or PPP3CB or DUSP3 or PTPMT1 or DUSP16 or EPM2A or DUSP22 or PPM1G or PPP6C or PPP1R3C or DUSP1 or DUSP4 or PPP3CC or RPAP2 or STYXL1 or ILKAP or PPP2R1B or PPM1B or DUSP5 or DUSP6 or SSH2 or DUSP11 or CTDSP1 or CTDSPL or PPP4C or PPP2R2B or DUSP2 or DUSP23 or SSU72 or PPM1K or DUSP7 or PPM1M or UBLCP1 or DUSP18 or ENSG00000167393 or PPM1D or PPP1CA or SSH3 or CTDSP2 or PPP1R2 or DUSP8 or PPP1CC or DUSP28 or PPP1CB or PGAM5 or DUSP14.
- pmet_HMR_9578 [cytosol] + 1.634e-06 prot_P63098 [extracellular] + 1.634e-06 prot_Q08209 [extracellular] → [protein] [cytosol] + Pi [cytosol]. (No1), encoded by PPP3CA and PPP3R1.
- pmet_HMR_9578 [cytosol] + 1.634e-06 prot_P30153 [extracellular] + 1.634e-06 prot_P67775 [extracellular] → [protein] [cytosol] + Pi [cytosol]. (No2), encoded by PPP2R1A and PPP2CA.
- pmet_HMR_9578 [cytosol] + 1.634e-06 prot_P30153 [extracellular] + 1.634e-06 prot_P62714 [extracellular] + 1.634e-06 prot_P63151 [extracellular] → [protein] [cytosol] + Pi [cytosol]. (No3), encoded by PPP2CB and PPP2R1A and PPP2R2A.
- pmet_HMR_9578 [cytosol] + 1.634e-06 prot_P53041 [extracellular] → [protein] [cytosol] + Pi [cytosol]. (No4), encoded by PPP5C.
- pmet_HMR_9578 [cytosol] + 1.634e-06 prot_Q6ZVD8 [extracellular] → [protein] [cytosol] + Pi [cytosol]. (No5), encoded by PHLPP2.
- pmet_HMR_9578 [cytosol] + 1.634e-06 prot_Q9Y5B0 [extracellular] → [protein] [cytosol] + Pi [cytosol]. (No6), encoded by CTDP1.
- pmet_HMR_9578 [cytosol] + 2.8607e-07 prot_Q06190 [extracellular] → [protein] [cytosol] + Pi [cytosol]. (No7), encoded by PPP2R3A.
- pmet_HMR_9578 [cytosol] + 2.8607e-07 prot_Q9Y2T4 [extracellular] → [protein] [cytosol] + Pi [cytosol]. (No8), encoded by PPP2R2C.
- 1.0767e-06 prot_Q9UNI6 [extracellular] + pmet_HMR_9578 [cytosol] → [protein] [cytosol] + Pi [cytosol]. (No9), encoded by DUSP12.
- pmet_HMR_9578 [cytosol] + 1.634e-06 prot_O60346 [extracellular] → [protein] [cytosol] + Pi [cytosol]. (No10), encoded by PHLPP1.
- 1.0767e-06 prot_Q8WYL5 [extracellular] + pmet_HMR_9578 [cytosol] → [protein] [cytosol] + Pi [cytosol]. (No11), encoded by SSH1.
- pmet_HMR_9578 [cytosol] + 1.634e-06 prot_P49593 [extracellular] → [protein] [cytosol] + Pi [cytosol]. (No12), encoded by PPM1F.
- 1.0767e-06 prot_Q16667 [extracellular] + pmet_HMR_9578 [cytosol] → [protein] [cytosol] + Pi [cytosol]. (No13), encoded by CDKN3.
- pmet_HMR_9578 [cytosol] + 1.634e-06 prot_P35813 [extracellular] → [protein] [cytosol] + Pi [cytosol]. (No14), encoded by PPM1A.
- pmet_HMR_9578 [cytosol] + 1.634e-06 prot_P16298 [extracellular] → [protein] [cytosol] + Pi [cytosol]. (No15), encoded by PPP3CB.
- 1.0767e-06 prot_P51452 [extracellular] + pmet_HMR_9578 [cytosol] → [protein] [cytosol] + Pi [cytosol]. (No16), encoded by DUSP3.
- 1.0767e-06 prot_Q8WUK0 [extracellular] + pmet_HMR_9578 [cytosol] → [protein] [cytosol] + Pi [cytosol]. (No17), encoded by PTPMT1.
- 1.0767e-06 prot_Q9BY84 [extracellular] + pmet_HMR_9578 [cytosol] → [protein] [cytosol] + Pi [cytosol]. (No18), encoded by DUSP16.
- 2.8607e-07 prot_O95278 [extracellular] + pmet_HMR_9578 [cytosol] → [protein] [cytosol] + Pi [cytosol]. (No19), encoded by EPM2A.
- 1.0767e-06 prot_Q9NRW4 [extracellular] + pmet_HMR_9578 [cytosol] → [protein] [cytosol] + Pi [cytosol]. (No20), encoded by DUSP22.
- pmet_HMR_9578 [cytosol] + 1.634e-06 prot_O15355 [extracellular] → [protein] [cytosol] + Pi [cytosol]. (No21), encoded by PPM1G.
- pmet_HMR_9578 [cytosol] + 1.634e-06 prot_O00743 [extracellular] → [protein] [cytosol] + Pi [cytosol]. (No22), encoded by PPP6C.
- 2.8607e-07 prot_Q9UQK1 [extracellular] + pmet_HMR_9578 [cytosol] → [protein] [cytosol] + Pi [cytosol]. (No23), encoded by PPP1R3C.
- 1.0767e-06 prot_P28562 [extracellular] + pmet_HMR_9578 [cytosol] → [protein] [cytosol] + Pi [cytosol]. (No24), encoded by DUSP1.
- 1.0767e-06 prot_Q13115 [extracellular] + pmet_HMR_9578 [cytosol] → [protein] [cytosol] + Pi [cytosol]. (No25), encoded by DUSP4.
- pmet_HMR_9578 [cytosol] + 1.634e-06 prot_P48454 [extracellular] → [protein] [cytosol] + Pi [cytosol]. (No26), encoded by PPP3CC.
- pmet_HMR_9578 [cytosol] + 1.634e-06 prot_Q8IXW5 [extracellular] → [protein] [cytosol] + Pi [cytosol]. (No27), encoded by RPAP2.
- 2.8607e-07 prot_Q9Y6J8 [extracellular] + pmet_HMR_9578 [cytosol] → [protein] [cytosol] + Pi [cytosol]. (No28), encoded by STYXL1.
- pmet_HMR_9578 [cytosol] + 1.634e-06 prot_Q9H0C8 [extracellular] → [protein] [cytosol] + Pi [cytosol]. (No29), encoded by ILKAP.
- pmet_HMR_9578 [cytosol] + 2.8607e-07 prot_P30154 [extracellular] → [protein] [cytosol] + Pi [cytosol]. (No30), encoded by PPP2R1B.
- pmet_HMR_9578 [cytosol] + 1.634e-06 prot_O75688 [extracellular] → [protein] [cytosol] + Pi [cytosol]. (No31), encoded by PPM1B.
- 1.0767e-06 prot_Q16690 [extracellular] + pmet_HMR_9578 [cytosol] → [protein] [cytosol] + Pi [cytosol]. (No32), encoded by DUSP5.
- 1.0767e-06 prot_Q16828 [extracellular] + pmet_HMR_9578 [cytosol] → [protein] [cytosol] + Pi [cytosol]. (No33), encoded by DUSP6.
- 1.0767e-06 prot_Q76I76 [extracellular] + pmet_HMR_9578 [cytosol] → [protein] [cytosol] + Pi [cytosol]. (No34), encoded by SSH2.
- 2.8607e-07 prot_O75319 [extracellular] + pmet_HMR_9578 [cytosol] → [protein] [cytosol] + Pi [cytosol]. (No35), encoded by DUSP11.
- pmet_HMR_9578 [cytosol] + 1.634e-06 prot_Q9GZU7 [extracellular] → [protein] [cytosol] + Pi [cytosol]. (No36), encoded by CTDSP1.
- pmet_HMR_9578 [cytosol] + 1.634e-06 prot_O15194 [extracellular] → [protein] [cytosol] + Pi [cytosol]. (No37), encoded by CTDSPL.
- pmet_HMR_9578 [cytosol] + 1.634e-06 prot_P60510 [extracellular] → [protein] [cytosol] + Pi [cytosol]. (No38), encoded by PPP4C.
- pmet_HMR_9578 [cytosol] + 2.8607e-07 prot_Q00005 [extracellular] → [protein] [cytosol] + Pi [cytosol]. (No39), encoded by PPP2R2B.
- 1.0767e-06 prot_Q05923 [extracellular] + pmet_HMR_9578 [cytosol] → [protein] [cytosol] + Pi [cytosol]. (No40), encoded by DUSP2.
- 1.0767e-06 prot_Q9BVJ7 [extracellular] + pmet_HMR_9578 [cytosol] → [protein] [cytosol] + Pi [cytosol]. (No41), encoded by DUSP23.
- pmet_HMR_9578 [cytosol] + 1.634e-06 prot_Q9NP77 [extracellular] → [protein] [cytosol] + Pi [cytosol]. (No42), encoded by SSU72.
- pmet_HMR_9578 [cytosol] + 1.634e-06 prot_Q8N3J5 [extracellular] → [protein] [cytosol] + Pi [cytosol]. (No43), encoded by PPM1K.
- 1.0767e-06 prot_Q16829 [extracellular] + pmet_HMR_9578 [cytosol] → [protein] [cytosol] + Pi [cytosol]. (No44), encoded by DUSP7.
- pmet_HMR_9578 [cytosol] + 1.634e-06 prot_Q96MI6 [extracellular] → [protein] [cytosol] + Pi [cytosol]. (No45), encoded by PPM1M.
- pmet_HMR_9578 [cytosol] + 1.634e-06 prot_Q8WVY7 [extracellular] → [protein] [cytosol] + Pi [cytosol]. (No46), encoded by UBLCP1.
- 1.0767e-06 prot_Q8NEJ0 [extracellular] + pmet_HMR_9578 [cytosol] → [protein] [cytosol] + Pi [cytosol]. (No47), encoded by DUSP18.
- pmet_HMR_9578 [cytosol] + 2.8607e-07 prot_Q9Y5P8 [extracellular] → [protein] [cytosol] + Pi [cytosol]. (No48), encoded by ENSG00000167393.
- pmet_HMR_9578 [cytosol] + 1.634e-06 prot_O15297 [extracellular] → [protein] [cytosol] + Pi [cytosol]. (No49), encoded by PPM1D.
- pmet_HMR_9578 [cytosol] + 1.634e-06 prot_P62136 [extracellular] → [protein] [cytosol] + Pi [cytosol]. (No50), encoded by PPP1CA.
- pmet_HMR_9577 [cytosol] + 2.8058e-05 prot_O14920 [extracellular] + 2.8058e-05 prot_O15111 [extracellular] → ADP [cytosol] + phosphoprotein [cytosol]. (No2), encoded by IKBKB and CHUK.
- pmet_HMR_9577 [cytosol] + 1.7361 prot_P19784 [extracellular] + 1.7361 prot_P68400 [extracellular] → ADP [cytosol] + phosphoprotein [cytosol]. (No3), encoded by CSNK2A2 and CSNK2A1.
- pmet_HMR_9577 [cytosol] + 0.00099206 prot_P49336 [extracellular] + 0.00099206 prot_Q9BWU1 [extracellular] → ADP [cytosol] + phosphoprotein [cytosol]. (No4), encoded by CDK8 and CDK19.
- pmet_HMR_9577 [cytosol] + 1.7361 prot_P04049 [extracellular] + 1.7361 prot_P15056 [extracellular] → ADP [cytosol] + phosphoprotein [cytosol]. (No5), encoded by RAF1 and BRAF.
- pmet_HMR_9577 [cytosol] + 2.8058e-05 prot_Q8N5S9 [extracellular] → ADP [cytosol] + phosphoprotein [cytosol]. (No6), encoded by CAMKK1.
- pmet_HMR_9577 [cytosol] + 0.0010684 prot_Q99558 [extracellular] → ADP [cytosol] + phosphoprotein [cytosol]. (No7), encoded by MAP3K14.
- pmet_HMR_9577 [cytosol] + 0.0010684 prot_P80192 [extracellular] → ADP [cytosol] + phosphoprotein [cytosol]. (No8), encoded by MAP3K9.
- pmet_HMR_9577 [cytosol] + 0.00099206 prot_Q8IVW4 [extracellular] → ADP [cytosol] + phosphoprotein [cytosol]. (No9), encoded by CDKL3.
- pmet_HMR_9577 [cytosol] + 1.7361 prot_Q96L34 [extracellular] → ADP [cytosol] + phosphoprotein [cytosol]. (No10), encoded by MARK4.
- pmet_HMR_9577 [cytosol] + 0.00099206 prot_Q9UQ88 [extracellular] → ADP [cytosol] + phosphoprotein [cytosol]. (No11), encoded by CDK11A.
- 5.291e-05 prot_Q9NR20 [extracellular] + pmet_HMR_9577 [cytosol] → ADP [cytosol] + phosphoprotein [cytosol]. (No12), encoded by DYRK4.
- pmet_HMR_9577 [cytosol] + 1.7361 prot_Q8IVH8 [extracellular] → ADP [cytosol] + phosphoprotein [cytosol]. (No13), encoded by MAP4K3.
- pmet_HMR_9577 [cytosol] + 1.7361 prot_Q9Y4K4 [extracellular] → ADP [cytosol] + phosphoprotein [cytosol]. (No14), encoded by MAP4K5.
- 5.291e-05 prot_P49759 [extracellular] + pmet_HMR_9577 [cytosol] → ADP [cytosol] + phosphoprotein [cytosol]. (No15), encoded by CLK1.
- pmet_HMR_9577 [cytosol] + 1.7361 prot_Q86Y07 [extracellular] → ADP [cytosol] + phosphoprotein [cytosol]. (No16), encoded by VRK2.
- 0.003268 prot_P46734 [extracellular] + pmet_HMR_9577 [cytosol] → ADP [cytosol] + phosphoprotein [cytosol]. (No17), encoded by MAP2K3.
- pmet_HMR_9577 [cytosol] + 1.7361 prot_Q9UIK4 [extracellular] → ADP [cytosol] + phosphoprotein [cytosol]. (No18), encoded by DAPK2.
- pmet_HMR_9577 [cytosol] + 1.7361 prot_O75962 [extracellular] → ADP [cytosol] + phosphoprotein [cytosol]. (No19), encoded by TRIO.
- pmet_HMR_9577 [cytosol] + 0.00028345 prot_P45984 [extracellular] → ADP [cytosol] + phosphoprotein [cytosol]. (No20), encoded by MAPK9.
- pmet_HMR_9577 [cytosol] + 5.0505e-06 prot_P19525 [extracellular] → ADP [cytosol] + phosphoprotein [cytosol]. (No21), encoded by EIF2AK2.
- pmet_HMR_9577 [cytosol] + 0.00099206 prot_O94921 [extracellular] → ADP [cytosol] + phosphoprotein [cytosol]. (No22), encoded by CDK14.
- pmet_HMR_9577 [cytosol] + 2.8058e-05 prot_Q13554 [extracellular] → ADP [cytosol] + phosphoprotein [cytosol]. (No23), encoded by CAMK2B.
- pmet_HMR_9577 [cytosol] + 1.7361 prot_Q9BVS4 [extracellular] → ADP [cytosol] + phosphoprotein [cytosol]. (No24), encoded by RIOK2.
- pmet_HMR_9577 [cytosol] + 0.00099206 prot_Q00537 [extracellular] → ADP [cytosol] + phosphoprotein [cytosol]. (No25), encoded by CDK17.
- pmet_HMR_9577 [cytosol] + 1.7361 prot_Q9H4A3 [extracellular] → ADP [cytosol] + phosphoprotein [cytosol]. (No26), encoded by WNK1.
- pmet_HMR_9577 [cytosol] + 1.7361 prot_Q9H2X6 [extracellular] → ADP [cytosol] + phosphoprotein [cytosol]. (No27), encoded by HIPK2.
- pmet_HMR_9577 [cytosol] + 2.8058e-05 prot_Q16513 [extracellular] → ADP [cytosol] + phosphoprotein [cytosol]. (No28), encoded by PKN2.
- 0.003268 prot_P45985 [extracellular] + pmet_HMR_9577 [cytosol] → ADP [cytosol] + phosphoprotein [cytosol]. (No29), encoded by MAP2K4.
- pmet_HMR_9577 [cytosol] + 1.7361 prot_Q9H2G2 [extracellular] → ADP [cytosol] + phosphoprotein [cytosol]. (No30), encoded by SLK.
- pmet_HMR_9577 [cytosol] + 0.00099206 prot_Q14004 [extracellular] → ADP [cytosol] + phosphoprotein [cytosol]. (No31), encoded by CDK13.
- pmet_HMR_9577 [cytosol] + 2.8058e-05 prot_Q05513 [extracellular] → ADP [cytosol] + phosphoprotein [cytosol]. (No32), encoded by PRKCZ.
- pmet_HMR_9577 [cytosol] + 1.7361 prot_Q13464 [extracellular] → ADP [cytosol] + phosphoprotein [cytosol]. (No33), encoded by ROCK1.
- pmet_HMR_9577 [cytosol] + 1.7361 prot_O15021 [extracellular] → ADP [cytosol] + phosphoprotein [cytosol]. (No34), encoded by MAST4.
- pmet_HMR_9577 [cytosol] + 0.00028345 prot_Q16659 [extracellular] → ADP [cytosol] + phosphoprotein [cytosol]. (No35), encoded by MAPK6.
- pmet_HMR_9577 [cytosol] + 1.7361 prot_P19784 [extracellular] → ADP [cytosol] + phosphoprotein [cytosol]. (No36), encoded by CSNK2A2.
- pmet_HMR_9577 [cytosol] + 2.8058e-05 prot_Q9UQM7 [extracellular] → ADP [cytosol] + phosphoprotein [cytosol]. (No37), encoded by CAMK2A.
- pmet_HMR_9577 [cytosol] + 1.7361 prot_O95819 [extracellular] → ADP [cytosol] + phosphoprotein [cytosol]. (No38), encoded by MAP4K4.
- pmet_HMR_9577 [cytosol] + 1.7361 prot_Q15349 [extracellular] → ADP [cytosol] + phosphoprotein [cytosol]. (No39), encoded by RPS6KA2.
- pmet_HMR_9577 [cytosol] + 1.4172e-05 prot_P17612 [extracellular] → ADP [cytosol] + phosphoprotein [cytosol]. (No40), encoded by PRKACA.
- pmet_HMR_9577 [cytosol] + 1.7361 prot_Q15772 [extracellular] → ADP [cytosol] + phosphoprotein [cytosol]. (No41), encoded by SPEG.
- pmet_HMR_9577 [cytosol] + 1.7361 prot_Q7KZI7 [extracellular] → ADP [cytosol] + phosphoprotein [cytosol]. (No42), encoded by MARK2.
- pmet_HMR_9577 [cytosol] + 1.7361 prot_O94804 [extracellular] → ADP [cytosol] + phosphoprotein [cytosol]. (No43), encoded by STK10.
- pmet_HMR_9577 [cytosol] + 0.0010684 prot_O43283 [extracellular] → ADP [cytosol] + phosphoprotein [cytosol]. (No44), encoded by MAP3K13.
- pmet_HMR_9577 [cytosol] + 1.7361 prot_O60285 [extracellular] → ADP [cytosol] + phosphoprotein [cytosol]. (No45), encoded by NUAK1.
- pmet_HMR_9577 [cytosol] + 1.7361 prot_P27448 [extracellular] → ADP [cytosol] + phosphoprotein [cytosol]. (No46), encoded by MARK3.
- 0.003268 prot_O14733 [extracellular] + pmet_HMR_9577 [cytosol] → ADP [cytosol] + phosphoprotein [cytosol]. (No47), encoded by MAP2K7.
- pmet_HMR_9577 [cytosol] + 1.7361 prot_P10398 [extracellular] → ADP [cytosol] + phosphoprotein [cytosol]. (No48), encoded by ARAF.
- pmet_HMR_9577 [cytosol] + 1.7361 prot_Q9BUB5 [extracellular] → ADP [cytosol] + phosphoprotein [cytosol]. (No49), encoded by MKNK1.
- pmet_HMR_9577 [cytosol] + 0.00099206 prot_Q9UQ07 [extracellular] → ADP [cytosol] + phosphoprotein [cytosol]. (No50), encoded by MOK.
- pmet_HMR_9577 [cytosol] + 1.7361 prot_O94768 [extracellular] → ADP [cytosol] + phosphoprotein [cytosol]. (No51), encoded by STK17B.
- pmet_HMR_9577 [cytosol] + 1.7361 prot_Q8IYT8 [extracellular] → ADP [cytosol] + phosphoprotein [cytosol]. (No52), encoded by ULK2.
- pmet_HMR_9577 [cytosol] + 0.0010684 prot_Q9Y6R4 [extracellular] → ADP [cytosol] + phosphoprotein [cytosol]. (No53), encoded by MAP3K4.
- pmet_HMR_9577 [cytosol] + 1.7361 prot_Q6P0Q8 [extracellular] → ADP [cytosol] + phosphoprotein [cytosol]. (No54), encoded by MAST2.
- pmet_HMR_9577 [cytosol] + 1.7361 prot_Q9BQI3 [extracellular] → ADP [cytosol] + phosphoprotein [cytosol]. (No55), encoded by EIF2AK1.
- pmet_HMR_9577 [cytosol] + 0.00028345 prot_Q9UBE8 [extracellular] → ADP [cytosol] + phosphoprotein [cytosol]. (No56), encoded by NLK.
- pmet_HMR_9577 [cytosol] + 1.7361 prot_O14965 [extracellular] → ADP [cytosol] + phosphoprotein [cytosol]. (No57), encoded by AURKA.
- pmet_HMR_9577 [cytosol] + 1.7361 prot_Q8IW41 [extracellular] → ADP [cytosol] + phosphoprotein [cytosol]. (No58), encoded by MAPKAPK5.
- pmet_HMR_9577 [cytosol] + 0.0010684 prot_Q9NYL2 [extracellular] → ADP [cytosol] + phosphoprotein [cytosol]. (No59), encoded by MAP3K20.
- pmet_HMR_9577 [cytosol] + 0.0010684 prot_Q13233 [extracellular] → ADP [cytosol] + phosphoprotein [cytosol]. (No60), encoded by MAP3K1.
- pmet_HMR_9577 [cytosol] + 1.7361 prot_Q8NEV4 [extracellular] → ADP [cytosol] + phosphoprotein [cytosol]. (No61), encoded by MYO3A.
- pmet_HMR_9577 [cytosol] + 1.7361 prot_Q96SB4 [extracellular] → ADP [cytosol] + phosphoprotein [cytosol]. (No62), encoded by SRPK1.
- pmet_HMR_9577 [cytosol] + 1.7361 prot_O00311 [extracellular] → ADP [cytosol] + phosphoprotein [cytosol]. (No63), encoded by CDC7.
- pmet_HMR_9577 [cytosol] + 1.7361 prot_Q9HBH9 [extracellular] → ADP [cytosol] + phosphoprotein [cytosol]. (No64), encoded by MKNK2.
- pmet_HMR_9577 [cytosol] + 0.00028345 prot_P28482 [extracellular] → ADP [cytosol] + phosphoprotein [cytosol]. (No65), encoded by MAPK1.
- pmet_HMR_9577 [cytosol] + 0.00099206 prot_Q00532 [extracellular] → ADP [cytosol] + phosphoprotein [cytosol]. (No66), encoded by CDKL1.
- pmet_HMR_9577 [cytosol] + 1.7361 prot_Q99986 [extracellular] → ADP [cytosol] + phosphoprotein [cytosol]. (No67), encoded by VRK1.
- pmet_HMR_9577 [cytosol] + 1.7361 prot_Q13043 [extracellular] → ADP [cytosol] + phosphoprotein [cytosol]. (No68), encoded by STK4.
- pmet_HMR_9577 [cytosol] + 1.7361 prot_P68400 [extracellular] → ADP [cytosol] + phosphoprotein [cytosol]. (No69), encoded by CSNK2A1.
- pmet_HMR_9577 [cytosol] + 1.7361 prot_O14730 [extracellular] → ADP [cytosol] + phosphoprotein [cytosol]. (No70), encoded by RIOK3.
- pmet_HMR_9577 [cytosol] + 1.7361 prot_Q9P1W9 [extracellular] → ADP [cytosol] + phosphoprotein [cytosol]. (No71), encoded by PIM2.
- pmet_HMR_9577 [cytosol] + 0.00099206 prot_Q00536 [extracellular] → ADP [cytosol] + phosphoprotein [cytosol]. (No72), encoded by CDK16.
- pmet_HMR_9577 [cytosol] + 1.7361 prot_Q9Y6E0 [extracellular] → ADP [cytosol] + phosphoprotein [cytosol]. (No73), encoded by STK24.
- pmet_HMR_9577 [cytosol] + 0.00028345 prot_P27361 [extracellular] → ADP [cytosol] + phosphoprotein [cytosol]. (No74), encoded by MAPK3.
- pmet_HMR_9577 [cytosol] + 1.7361 prot_Q96BR1 [extracellular] → ADP [cytosol] + phosphoprotein [cytosol]. (No75), encoded by SGK3.
- pmet_HMR_9577 [cytosol] + 5.0505e-06 prot_O43353 [extracellular] → ADP [cytosol] + phosphoprotein [cytosol]. (No76), encoded by RIPK2.
- pmet_HMR_9577 [cytosol] + 1.7361 prot_Q13188 [extracellular] → ADP [cytosol] + phosphoprotein [cytosol]. (No77), encoded by STK3.
- pmet_HMR_9577 [cytosol] + 1.7361 prot_Q09013 [extracellular] → ADP [cytosol] + phosphoprotein [cytosol]. (No78), encoded by DMPK.
- pmet_HMR_9577 [cytosol] + 2.1368e-06 prot_Q8IV63 [extracellular] → ADP [cytosol] + phosphoprotein [cytosol]. (No79), encoded by VRK3.
- pmet_HMR_9577 [cytosol] + 1.7361 prot_Q9UQB9 [extracellular] → ADP [cytosol] + phosphoprotein [cytosol]. (No80), encoded by AURKC.
- 5.291e-05 prot_Q9Y463 [extracellular] + pmet_HMR_9577 [cytosol] → ADP [cytosol] + phosphoprotein [cytosol]. (No81), encoded by DYRK1B.
- pmet_HMR_9577 [cytosol] + 1.7361 prot_P31751 [extracellular] → ADP [cytosol] + phosphoprotein [cytosol]. (No82), encoded by AKT2.
- pmet_HMR_9577 [cytosol] + 2.8058e-05 prot_Q9BZL6 [extracellular] → ADP [cytosol] + phosphoprotein [cytosol]. (No83), encoded by PRKD2.
- pmet_HMR_9577 [cytosol] + 0.00099206 prot_Q00534 [extracellular] → ADP [cytosol] + phosphoprotein [cytosol]. (No84), encoded by CDK6.
- pmet_HMR_9577 [cytosol] + 2.1368e-06 prot_Q9UGJ0 [extracellular] → ADP [cytosol] + phosphoprotein [cytosol]. (No85), encoded by PRKAG2.
- pmet_HMR_9577 [cytosol] + 1.7361 prot_P53667 [extracellular] → ADP [cytosol] + phosphoprotein [cytosol]. (No86), encoded by LIMK1.
- 5.291e-05 prot_Q15569 [extracellular] + pmet_HMR_9577 [cytosol] → ADP [cytosol] + phosphoprotein [cytosol]. (No87), encoded by TESK1.
- pmet_HMR_9577 [cytosol] + 0.00028345 prot_P45983 [extracellular] → ADP [cytosol] + phosphoprotein [cytosol]. (No88), encoded by MAPK8.
- pmet_HMR_9577 [cytosol] + 2.8058e-05 prot_P36894 [extracellular] → ADP [cytosol] + phosphoprotein [cytosol]. (No89), encoded by BMPR1A.
- pmet_HMR_9577 [cytosol] + 0.0010684 prot_P41279 [extracellular] → ADP [cytosol] + phosphoprotein [cytosol]. (No90), encoded by MAP3K8.
- pmet_HMR_9577 [cytosol] + 1.7361 prot_P23443 [extracellular] → ADP [cytosol] + phosphoprotein [cytosol]. (No91), encoded by RPS6KB1.